AGORA2 Streptococcus sanguinis SK160: Nucleotide sugar metabolism
Organism: Streptococcus sanguinis SK160
4 reactions and 9 genes.

reaction | equation | compartment | EC | gene rule | PMID
CDP-3,6-dideoxy-D-glucose 2-epimerase | CDP-3,6-dideoxy-D-glucose ⇌ CDP-3,6-dideoxy-D-mannose | cytosol | - | WP_002911057.1 or HMPREF9384_RS10050 | -
Glucose-1-Phosphate Thymidylyltransferase | dTTP + D-Glucose 1-phosphate + H+ → dTDP-glucose(2-) + Diphosphate | cytosol | 2.7.7.24 | WP_002897349.1 or HMPREF9384_RS02100 | -
DTDPglucose 4, 6-Dehydratase | dTDP-glucose(2-) → dTDP-4-dehydro-6-deoxy-alpha-D-glucose(2-) + H2O | cytosol | 4.2.1.46 | HMPREF9384_RS07725 or HMPREF9384_RS02110 or WP_002909476.1 | -
ATP:D-ribose-5-phosphate 1-phosphotransferase | ATP + alpha-D-Ribose 5-phosphate ⇌ ADP + H+ + D-Ribose 1,5-bisphosphate | cytosol | - | WP_002912422.1 or HMPREF9384_RS03180 | -

Genes: WP_002911057.1, HMPREF9384_RS10050, WP_002897349.1, HMPREF9384_RS02100, WP_002912422.1, HMPREF9384_RS03180, HMPREF9384_RS07725, HMPREF9384_RS02110, WP_002909476.1